# Quorum sensing - Francisella philomiragia GA01-2801
KEGG pathway fpj02024
Organism: Francisella philomiragia GA01-2801 (Prokaryotes > Bacteria > other Gammaproteobacteria > Francisella)
Genes are placed on KEGG's reference pathway by orthology. The organism may not use every step.
Class: Cellular Processes > Cellular community - prokaryotes

Quorum sensing (QS) is a regulatory system that allows bacteria to share information about cell density and adjust gene expression accordingly. All QS bacteria produce and release chemical signal molecules called autoinducers (AIs) that increase in concentration as a function of cell density. The most commonly studied AIs belong to one of the following three categories: acylated homoserine lactones, also referred to as AI-1, used by Gram-negative bacteria; peptide signals, used by Gram-positive bacteria; and AI-2, used by both Gram-negative and Gram-positive bacteria. QS can be divided into at least 4 steps: production of AIs by the bacterial cell; release of AIs, either actively or passively, into the surrounding environment; recognition of AIs by specific receptors; and leading to changes in gene regulation once they exceed a threshold concentration. The processes controlled by QS include virulence, competence, conjugation, antibiotic production, motility, sporulation, and biofilm formation.

Interactions and regulation (reference wiring, genes placed by orthology)
LA02_646 [qseC] activates LA02_827 [qseB] and LA02_366 [kdpE] by phosphorylation.

Genes
hfq (LA02_1701): RNA chaperone Hfq [K03666]
trpE (LA02_447): anthranilate synthase component I [K01657; EC 4.1.3.27]
LA02_1489: glutamine amidotransferase of anthranilate synthase/aminodeoxychorismate synthase family protein [K01658; EC 4.1.3.27]
LA02_446: glutamine amidotransferase of anthranilate synthase/aminodeoxychorismate synthase family protein [K01658; EC 4.1.3.27]
LA02_1464: 3-deoxy-7-phosphoheptulonate synthase [K01626; EC 2.5.1.54]
LA02_646: his Kinase A domain protein [K07645; EC 2.7.13.3]
LA02_827: hypothetical protein [K07666]
LA02_366: hypothetical protein [K07667]
LA02_349: glutamate decarboxylase [K01580; EC 4.1.1.15]
LA02_759: amino acid permease family protein [K20265]
LA02_769: amino acid permease family protein [K20265]
LA02_1458: amino acid permease family protein [K20265]
LA02_1878: amino acid permease family protein [K20265]
LA02_123: amino acid permease family protein [K20265]
LA02_857: AMP-binding enzyme family protein [K01897; EC 6.2.1.3]
LA02_1090: AMP-binding enzyme family protein [K01897; EC 6.2.1.3]
ribD (LA02_563): riboflavin biosynthesis protein RibD [K11752; EC 3.5.4.26, 1.1.1.193]
LA02_1086: outer membrane efflux family protein [K18139]
LA02_670: bacterial extracellular solute-binding s, 5 Middle family protein [K15580]
oppB (LA02_671): oligopeptide transport system permease protein oppB [K15581]
LA02_672: binding--dependent transport system inner membrane component family protein [K15582]
LA02_673: hypothetical protein [K15583]
LA02_674: hypothetical protein [K10823]
yidC (LA02_516): membrane protein insertase [K03217]
LA02_761: subtilase family protein [K14645; EC 3.4.21.-]
secE (LA02_691): preprotein translocase, SecE subunit [K03073]
secG (LA02_273): preprotein translocase, SecG subunit [K03075]
secY (LA02_180): preprotein translocase, SecY subunit [K03076]
yajC (LA02_1721): preprotein translocase, YajC subunit [K03210]
secA (LA02_1768): preprotein translocase, SecA subunit [K03070; EC 7.4.2.8]
ftsY (LA02_668): signal recognition particle-docking protein FtsY [K03110]
secB (LA02_788): protein-export chaperone SecB [K03071]
secB (LA02_572): protein-export chaperone SecB [K03071]
ffh (LA02_1463): signal recognition particle protein [K03106; EC 3.6.5.4]

Compounds on the reference map, across all species
Oxygen; Orthophosphate; Sulfate; Succinate semialdehyde; 4-Aminobutanoate; L-Noradrenaline; L-Adrenaline; L-Fucose; N-Butyryl-L-homoserine lactone; N-(3-Oxooctanoyl)homoserine lactone; N-Heptanoylhomoserine lactone; N-(3-Hydroxy-7-cis-tetradecenoyl)homoserine lactone; 2-Heptyl-3-hydroxy-quinolone; AI-2; 3',5'-Cyclic diGMP; CAI-1; N-Acyl-L-homoserine lactone; cis-11-Methyl-2-dodecenoic acid; 2-Heptyl-4(1H)-quinolone; N-(4-Coumaroyl)-L-homoserine lactone; (4S)-4-Hydroxy-5-phosphooxypentane-2,3-dione; N-(3-Hydroxybutanoyl)-L-homoserine lactone; N-Hexanoyl-L-homoserine lactone; N-(3-Oxohexanoyl)-L-homoserine lactone; N-Octanoyl-L-homoserine lactone; N-3-Hydroxyoctanoyl-L-homoserine lactone; N-3-Oxo-dodecanoyl-L-homoserine lactone; cis-2-Dodecenoic acid; AIP-1; CSP; CSP; Blp; SHP2; SHP3; cCF10; iCF10; cAD1; iAD1; ComX pheromone; PhrA pentapeptide; PhrC pentapeptide; PhrE pentapeptide; PhrF pentapeptide; PhrG pentapeptide; PhrH pentapeptide; PhrK pentapeptide; NprX peptide; PapR peptide; AIP-2; AIP-3; AIP-4; AgrD peptide; AgrD1 peptide; GBAP; R-THMF
